etl2_transposed_filled_constrained (YahyaFarooqi/AntiGEM): Fatty acid synthesis
Organism: Bacillus subtilis subsp. subtilis str. 168
7 reactions and 9 genes.
The model file names no subsystems; reactions are grouped by the subsystem or pathway that their identifiers have in BiGG, VMH, KEGG or MetaCyc, so a group may be only a fragment of its pathway.

1. B-ketoacyl synthetase (Iso-C14:0) (KAS1), EC 2.3.1.41
   14 H+ + Isobutyryl-CoA + 5 Malonyl CoA + 10 NADPH -> 5 CO2 + 6 CoA + Fatty acid (Iso-C14:0) + 4 H2O + 10 NADP+  (cytosol)
   Genes: (fabD and fabF and fabG and fabHA and fabI and ycsD) or (fabD and fabF and fabG and fabHB and fabL and fabZ)

2. B-ketoacyl synthetase (octadecanoate) (KAS13), EC 2.3.1.41
   Acetyl-CoA + 23 H+ + 8 Malonyl CoA + 16 NADPH -> 8 CO2 + 9 CoA + 7 H2O + 16 NADP+ + Octadecanoate (n-C18:0)  (cytosol)
   Genes: (fabD and fabF and fabG and fabHA and fabI and ycsD) or (fabD and fabF and fabG and fabHB and fabL and fabZ)

3. B-ketoacyl synthetase (Iso-C15:0) (KAS3), EC 2.3.1.41
   14 H+ + Isovaleryl-CoA + 5 Malonyl CoA + 10 NADPH -> 5 CO2 + 6 CoA + Fatty acid (Iso-C15:0) + 4 H2O + 10 NADP+  (cytosol)
   Genes: (fabD and fabF and fabG and fabHB and fabL and fabZ) or (fabD and fabF and fabG and fabHA and fabI and ycsD)

4. B-ketoacyl synthetase (Anteiso-C15:0) (KAS4), EC 2.3.1.41
   2-Methylbutanoyl-CoA + 14 H+ + 5 Malonyl CoA + 10 NADPH -> 5 CO2 + 6 CoA + Fatty acid (Anteiso-C15:0) + 4 H2O + 10 NADP+  (cytosol)
   Genes: (fabD and fabF and fabG and fabHA and fabI and ycsD) or (fabD and fabF and fabG and fabHB and fabL and fabZ)

5. B-ketoacyl synthetase (Iso-C16:0) (KAS6), EC 2.3.1.41
   17 H+ + Isobutyryl-CoA + 6 Malonyl CoA + 12 NADPH -> 6 CO2 + 7 CoA + Fatty acid (iso-C16:0) + 5 H2O + 12 NADP+  (cytosol)
   Genes: (fabD and fabF and fabG and fabHA and fabI and ycsD) or (fabD and fabF and fabG and fabHB and fabL and fabZ)

6. B-ketoacyl synthetase (Iso-C17:0) (KAS11), EC 2.3.1.41
   17 H+ + Isovaleryl-CoA + 6 Malonyl CoA + 12 NADPH -> 6 CO2 + 7 CoA + Fatty acid (Iso-C17:0) + 5 H2O + 12 NADP+  (cytosol)
   Genes: (fabD and fabF and fabG and fabHA and fabI and ycsD) or (fabD and fabF and fabG and fabHB and fabL and fabZ)

7. B-ketoacyl synthetase (Anteiso-C17:0) (KAS12), EC 2.3.1.41
   2-Methylbutanoyl-CoA + 17 H+ + 6 Malonyl CoA + 12 NADPH -> 6 CO2 + 7 CoA + Fatty acid (Anteiso-C17:0) + 5 H2O + 12 NADP+  (cytosol)
   Genes: (fabD and fabF and fabG and fabI and ycsD) or (fabD and fabF and fabG and fabHB and fabL and fabZ)